One subsystem of Roseburia intestinalis L1 82 (maitevs/proyecto_redes), a genome-scale metabolic model of Roseburia intestinalis: 9 reactions and 11 genes.
The model file names no subsystems; reactions are grouped by the subsystem or pathway that their identifiers have in BiGG, VMH, KEGG or MetaCyc, so a group may be only a fragment of its pathway.

- Hydrosulfide + O-Succinyl-L-homoserine → L-homocysteine + Succinate in the cytosol. O-succinylhomoserine lyase (H2S), irreversible (EC 2.5.1.-, 2.5.1.48), encoded by 536231_5_peg_2530.
- 5-Methyltetrahydrofolate + L-homocysteine → 5,6,7,8-Tetrahydrofolate + L-methionine in the cytosol. Methionine Synthase (EC 2.1.1.13), encoded by 536231_5_625_peg.
- ATP-energy + Water + L-methionine → S-Adenosyl-L-methionine + Hydrogenphosphate + Diphosphate in the cytosol. Methionine Adenosyltransferase (EC 2.5.1.6), encoded by 536231_5_peg_1018.
- L-homocysteine + L-serine → L-cystathionine + Water in the cytosol. Cystathionine Beta-Synthase (EC 4.2.1.22), encoded by 536231_5_1839_5_peg.
- L-cystathionine + Water → L-homocysteine + Ammonium + Pyruvate in the cytosol. Cystathionine b-lyase (EC 4.4.1.8), encoded by 536231_5_2308_18_peg or 536231_5_3100_18_peg.
- S-Ribosyl-L-homocysteine → 4,5-dihydroxy-2,3-pentanedione + L-homocysteine in the cytosol. S-ribosylhomocysteine cleavage enzyme (EC 4.4.1.21), encoded by 536231_5_peg_2515.
- Acetyl-CoA + L-homoserine ⇌ O-Acetyl-L-homoserine + Coenzyme A in the cytosol. Homoserine O-trans-acetylase (EC 2.3.1.31), encoded by 536231_5_2275_peg.
- O-Acetyl-L-homoserine + Hydrosulfide → Acetate + L-homocysteine in the cytosol. O-acetylhomoserine (thiol)-lyase (EC 2.5.1.49), encoded by 536231_5_1838_peg or 536231_5_952_peg.
- L-cysteine + O-Acetyl-L-homoserine → Acetate + L-cystathionine in the cytosol. O-Acetyl-L-homoserine succinate-lyase (adding cysteine) (EC 2.5.1.48), encoded by 536231_5_2530_peg.

Genes: 536231_5_peg_1018, 536231_5_625_peg, 536231_5_1838_peg, 536231_5_952_peg, 536231_5_2308_18_peg, 536231_5_3100_18_peg, 536231_5_2530_peg, 536231_5_peg_2530, 536231_5_1839_5_peg, 536231_5_peg_2515, 536231_5_2275_peg

Subsystem: Methionine Metabolism